Fatty acid biosynthesis - Cardinium endosymbiont of Oedothorax gibbosus
KEGG pathway ceng00061
Organism: Cardinium endosymbiont of Oedothorax gibbosus (Prokaryotes > Bacteria > Bacteroidota > Cardinium)
Derived from the reference map by orthology, which does not show that the pathway is active here.
Only part of this genome's gene assignments is listed here.
Class: Metabolism > Lipid metabolism

Fatty acid biosynthesis, elongation (module M00083, complete in this genome)
1. Acetyl-[acyl-carrier protein] + Malonyl-[acyl-carrier protein] => Acetoacetyl-[acp]. Acetyl-[acyl-carrier protein] + Malonyl-[acyl-carrier protein] <=> Acetoacetyl-[acp] + CO2 + Acyl-carrier protein (R04355, EC 2.3.1.179). Catalysed by 3-oxoacyl-[acyl-carrier-protein] synthase II: fabF (CAOE_0778).
2. Acetoacetyl-[acp] <=> (3R)-3-Hydroxybutanoyl-[acyl-carrier protein]. (3R)-3-Hydroxybutanoyl-[acyl-carrier protein] + NADP+ <=> Acetoacetyl-[acp] + NADPH + H+ (R04533, EC 1.1.1.100). Catalysed by 3-oxoacyl-[acyl-carrier protein] reductase: fabG (CAOE_0178).
3. (3R)-3-Hydroxybutanoyl-[acyl-carrier protein] <=> But-2-enoyl-[acyl-carrier protein]. (3R)-3-Hydroxybutanoyl-[acyl-carrier protein] <=> But-2-enoyl-[acyl-carrier protein] + H2O (R04428, EC 4.2.1.59). Catalysed by 3-hydroxyacyl-[acyl-carrier-protein] dehydratase: fabZ (CAOE_0218B); UDP-3-O-[3-hydroxymyristoyl] N-acetylglucosamine deacetylase / 3-hydroxyacyl-[acyl-carrier-protein] dehydratase: lpxC_fabZ (CAOE_0218A).
4. But-2-enoyl-[acyl-carrier protein] <=> Butyryl-[acp]. Butyryl-[acp] + NAD+ <=> But-2-enoyl-[acyl-carrier protein] + NADH + H+ (R04429, EC 1.3.1.9). Catalysed by enoyl-[acyl-carrier protein] reductase / trans-2-enoyl-CoA reductase (NAD+): fabV (CAOE_0632).
5. Butyryl-[acp] + Malonyl-[acyl-carrier protein] => 3-Oxohexanoyl-[acp]. Butyryl-[acp] + Malonyl-[acyl-carrier protein] <=> 3-Oxohexanoyl-[acp] + CO2 + Acyl-carrier protein (R04952, EC 2.3.1.179). Catalysed by 3-oxoacyl-[acyl-carrier-protein] synthase II: fabF.
6. 3-Oxohexanoyl-[acp] <=> (3R)-3-Hydroxyhexanoyl-[acyl-carrier protein]. (3R)-3-Hydroxyhexanoyl-[acyl-carrier protein] + NADP+ <=> 3-Oxohexanoyl-[acp] + NADPH + H+ (R04953, EC 1.1.1.100). Catalysed by 3-oxoacyl-[acyl-carrier protein] reductase: fabG.
7. (3R)-3-Hydroxyhexanoyl-[acyl-carrier protein] <=> trans-Hex-2-enoyl-[acp]. (3R)-3-Hydroxyhexanoyl-[acyl-carrier protein] <=> trans-Hex-2-enoyl-[acp] + H2O (R04954, EC 4.2.1.59). Catalysed by 3-hydroxyacyl-[acyl-carrier-protein] dehydratase: fabZ; UDP-3-O-[3-hydroxymyristoyl] N-acetylglucosamine deacetylase / 3-hydroxyacyl-[acyl-carrier-protein] dehydratase: lpxC_fabZ.
8. trans-Hex-2-enoyl-[acp] <=> Hexanoyl-[acp]. Hexanoyl-[acp] + NAD+ <=> trans-Hex-2-enoyl-[acp] + NADH + H+ (R04955, EC 1.3.1.9). Catalysed by enoyl-[acyl-carrier protein] reductase / trans-2-enoyl-CoA reductase (NAD+): fabV.
9. Hexanoyl-[acp] + Malonyl-[acyl-carrier protein] => 3-Oxooctanoyl-[acp]. Hexanoyl-[acp] + Malonyl-[acyl-carrier protein] <=> 3-Oxooctanoyl-[acp] + CO2 + Acyl-carrier protein (R04957, EC 2.3.1.179). Catalysed by 3-oxoacyl-[acyl-carrier-protein] synthase II: fabF.
10. 3-Oxooctanoyl-[acp] <=> (3R)-3-Hydroxyoctanoyl-[acyl-carrier protein]. (3R)-3-Hydroxyoctanoyl-[acyl-carrier protein] + NADP+ <=> 3-Oxooctanoyl-[acp] + NADPH + H+ (R04536, EC 1.1.1.100). Catalysed by 3-oxoacyl-[acyl-carrier protein] reductase: fabG.
11. (3R)-3-Hydroxyoctanoyl-[acyl-carrier protein] <=> trans-Oct-2-enoyl-[acp]. (3R)-3-Hydroxyoctanoyl-[acyl-carrier protein] <=> trans-Oct-2-enoyl-[acp] + H2O (R04537, EC 4.2.1.59). Catalysed by 3-hydroxyacyl-[acyl-carrier-protein] dehydratase: fabZ; UDP-3-O-[3-hydroxymyristoyl] N-acetylglucosamine deacetylase / 3-hydroxyacyl-[acyl-carrier-protein] dehydratase: lpxC_fabZ.
12. trans-Oct-2-enoyl-[acp] <=> Octanoyl-[acp]. Octanoyl-[acp] + NAD+ <=> trans-Oct-2-enoyl-[acp] + NADH + H+ (R04958, EC 1.3.1.9). Catalysed by enoyl-[acyl-carrier protein] reductase / trans-2-enoyl-CoA reductase (NAD+): fabV.
13. Octanoyl-[acp] + Malonyl-[acyl-carrier protein] => 3-Oxodecanoyl-[acp]. Octanoyl-[acp] + Malonyl-[acyl-carrier protein] <=> 3-Oxodecanoyl-[acp] + CO2 + Acyl-carrier protein (R04960, EC 2.3.1.179). Catalysed by 3-oxoacyl-[acyl-carrier-protein] synthase II: fabF.
14. 3-Oxodecanoyl-[acp] <=> (3R)-3-Hydroxydecanoyl-[acyl-carrier protein]. (3R)-3-Hydroxydecanoyl-[acyl-carrier protein] + NADP+ <=> 3-Oxodecanoyl-[acp] + NADPH (R04534, EC 1.1.1.100). Catalysed by 3-oxoacyl-[acyl-carrier protein] reductase: fabG.
15. (3R)-3-Hydroxydecanoyl-[acyl-carrier protein] <=> trans-Dec-2-enoyl-[acp]. (3R)-3-Hydroxydecanoyl-[acyl-carrier protein] <=> trans-Dec-2-enoyl-[acp] + H2O (R04535, EC 4.2.1.59). Catalysed by 3-hydroxyacyl-[acyl-carrier-protein] dehydratase: fabZ; UDP-3-O-[3-hydroxymyristoyl] N-acetylglucosamine deacetylase / 3-hydroxyacyl-[acyl-carrier-protein] dehydratase: lpxC_fabZ.
16. trans-Dec-2-enoyl-[acp] <=> Decanoyl-[acp]. Decanoyl-[acp] + NAD+ <=> trans-Dec-2-enoyl-[acp] + NADH + H+ (R04961, EC 1.3.1.9). Catalysed by enoyl-[acyl-carrier protein] reductase / trans-2-enoyl-CoA reductase (NAD+): fabV.
17. Decanoyl-[acp] + Malonyl-[acyl-carrier protein] => 3-Oxododecanoyl-[acp]. Decanoyl-[acp] + Malonyl-[acyl-carrier protein] <=> 3-Oxododecanoyl-[acp] + CO2 + Acyl-carrier protein (R04963, EC 2.3.1.179). Catalysed by 3-oxoacyl-[acyl-carrier-protein] synthase II: fabF.
18. 3-Oxododecanoyl-[acp] <=> (3R)-3-Hydroxydodecanoyl-[acyl-carrier protein]. (3R)-3-Hydroxydodecanoyl-[acyl-carrier protein] + NADP+ <=> 3-Oxododecanoyl-[acp] + NADPH + H+ (R04964, EC 1.1.1.100). Catalysed by 3-oxoacyl-[acyl-carrier protein] reductase: fabG.
19. (3R)-3-Hydroxydodecanoyl-[acyl-carrier protein] <=> trans-Dodec-2-enoyl-[acp]. (3R)-3-Hydroxydodecanoyl-[acyl-carrier protein] <=> trans-Dodec-2-enoyl-[acp] + H2O (R04965, EC 4.2.1.59). Catalysed by 3-hydroxyacyl-[acyl-carrier-protein] dehydratase: fabZ; UDP-3-O-[3-hydroxymyristoyl] N-acetylglucosamine deacetylase / 3-hydroxyacyl-[acyl-carrier-protein] dehydratase: lpxC_fabZ.
20. trans-Dodec-2-enoyl-[acp] <=> Dodecanoyl-[acyl-carrier protein]. Dodecanoyl-[acyl-carrier protein] + NAD+ <=> trans-Dodec-2-enoyl-[acp] + NADH + H+ (R04724, EC 1.3.1.9). Catalysed by enoyl-[acyl-carrier protein] reductase / trans-2-enoyl-CoA reductase (NAD+): fabV.
21. Dodecanoyl-[acyl-carrier protein] + Malonyl-[acyl-carrier protein] => 3-Oxotetradecanoyl-[acp]. Dodecanoyl-[acyl-carrier protein] + Malonyl-[acyl-carrier protein] <=> 3-Oxotetradecanoyl-[acp] + CO2 + Acyl-carrier protein (R04726, EC 2.3.1.179). Catalysed by 3-oxoacyl-[acyl-carrier-protein] synthase II: fabF.
22. 3-Oxotetradecanoyl-[acp] <=> (3R)-3-Hydroxytetradecanoyl-[acyl-carrier protein]. (3R)-3-Hydroxytetradecanoyl-[acyl-carrier protein] + NADP+ <=> 3-Oxotetradecanoyl-[acp] + NADPH + H+ (R04566, EC 1.1.1.100). Catalysed by 3-oxoacyl-[acyl-carrier protein] reductase: fabG.
23. (3R)-3-Hydroxytetradecanoyl-[acyl-carrier protein] <=> trans-Tetradec-2-enoyl-[acp]. (3R)-3-Hydroxytetradecanoyl-[acyl-carrier protein] <=> trans-Tetradec-2-enoyl-[acp] + H2O (R04568, EC 4.2.1.59). Catalysed by 3-hydroxyacyl-[acyl-carrier-protein] dehydratase: fabZ; UDP-3-O-[3-hydroxymyristoyl] N-acetylglucosamine deacetylase / 3-hydroxyacyl-[acyl-carrier-protein] dehydratase: lpxC_fabZ.
24. trans-Tetradec-2-enoyl-[acp] <=> Tetradecanoyl-[acp]. Tetradecanoyl-[acp] + NAD+ <=> trans-Tetradec-2-enoyl-[acp] + NADH + H+ (R04966, EC 1.3.1.9). Catalysed by enoyl-[acyl-carrier protein] reductase / trans-2-enoyl-CoA reductase (NAD+): fabV.
25. Tetradecanoyl-[acp] + Malonyl-[acyl-carrier protein] => 3-Oxohexadecanoyl-[acp]. Tetradecanoyl-[acp] + Malonyl-[acyl-carrier protein] <=> 3-Oxohexadecanoyl-[acp] + CO2 + Acyl-carrier protein (R04968, EC 2.3.1.179). Catalysed by 3-oxoacyl-[acyl-carrier-protein] synthase II: fabF.
26. 3-Oxohexadecanoyl-[acp] <=> (3R)-3-Hydroxypalmitoyl-[acyl-carrier protein]. (3R)-3-Hydroxypalmitoyl-[acyl-carrier protein] + NADP+ <=> 3-Oxohexadecanoyl-[acp] + NADPH + H+ (R04543, EC 1.1.1.100). Catalysed by 3-oxoacyl-[acyl-carrier protein] reductase: fabG.
27. (3R)-3-Hydroxypalmitoyl-[acyl-carrier protein] <=> trans-Hexadec-2-enoyl-[acp]. (3R)-3-Hydroxypalmitoyl-[acyl-carrier protein] <=> trans-Hexadec-2-enoyl-[acp] + H2O (R04544, EC 4.2.1.59). Catalysed by 3-hydroxyacyl-[acyl-carrier-protein] dehydratase: fabZ; UDP-3-O-[3-hydroxymyristoyl] N-acetylglucosamine deacetylase / 3-hydroxyacyl-[acyl-carrier-protein] dehydratase: lpxC_fabZ.
28. trans-Hexadec-2-enoyl-[acp] <=> Hexadecanoyl-[acp]. Hexadecanoyl-[acp] + NAD+ <=> trans-Hexadec-2-enoyl-[acp] + NADH + H+ (R04969, EC 1.3.1.9). Catalysed by enoyl-[acyl-carrier protein] reductase / trans-2-enoyl-CoA reductase (NAD+): fabV.

Fatty acid biosynthesis, initiation (module M00082, complete in this genome)
1. Acetyl-CoA <=> Malonyl-CoA. ATP + Acetyl-CoA + HCO3- <=> ADP + Orthophosphate + Malonyl-CoA (R00742, EC 6.4.1.2). Catalysed by acetyl-CoA carboxylase, biotin carboxylase subunit: accC (CAOE_0546); acetyl-CoA carboxylase carboxyl transferase subunit alpha: accA (CAOE_0810); acetyl-CoA carboxylase carboxyl transferase subunit beta: accD (CAOE_0415); acetyl-CoA carboxylase biotin carboxyl carrier protein: accB (CAOE_0788).
2. Malonyl-CoA => Malonyl-[acyl-carrier protein]. Malonyl-CoA + Acyl-carrier protein <=> CoA + Malonyl-[acyl-carrier protein] (R01626, EC 2.3.1.39). Catalysed by [acyl-carrier-protein] S-malonyltransferase: fabD (CAOE_0179).
3. From the substrate of step 1: Acetyl-CoA => Acetyl-[acyl-carrier protein]. Reaction R01624.
4. Acetyl-[acyl-carrier protein] + Malonyl-[acyl-carrier protein] => Acetoacetyl-[acp]. Reaction R04355 (fabF), as in step 1 of module M00083.
- Alternative to steps 3-4: Acetyl-CoA + Malonyl-[acyl-carrier protein] => Acetoacetyl-[acp]. Acetyl-CoA + Malonyl-[acyl-carrier protein] <=> Acetoacetyl-[acp] + CoA + CO2 (R10707, EC 2.3.1.180). Catalysed by 3-oxoacyl-[acyl-carrier-protein] synthase III: fabH (CAOE_0790).

Further reactions
- Hexadecanoic acid => Palmitoyl-CoA. ATP + Hexadecanoic acid + CoA <=> AMP + Palmitoyl-CoA + Diphosphate (R01280, EC 6.2.1.3). Catalysed by long-chain-fatty-acid---CoA ligase: fadD (CAOE_0299).
- Acyl-[acyl-carrier protein] + Malonyl-[acyl-carrier protein] => 3-Oxoacyl-[acyl-carrier protein]. Acyl-[acyl-carrier protein] + Malonyl-[acyl-carrier protein] <=> 3-Oxoacyl-[acyl-carrier protein] + CO2 + Acyl-carrier protein (R02768, EC 2.3.1.179). Catalysed by 3-oxoacyl-[acyl-carrier-protein] synthase II: fabF.
- 3-Oxoacyl-[acyl-carrier protein] <=> (3R)-3-Hydroxyacyl-[acyl-carrier protein]. (3R)-3-Hydroxyacyl-[acyl-carrier protein] + NADP+ <=> 3-Oxoacyl-[acyl-carrier protein] + NADPH + H+ (R02767, EC 1.1.1.100). Catalysed by 3-oxoacyl-[acyl-carrier protein] reductase: fabG.
- (3R)-3-Hydroxyacyl-[acyl-carrier protein] <=> trans-2,3-Dehydroacyl-[acyl-carrier protein]. (3R)-3-Hydroxyacyl-[acyl-carrier protein] <=> trans-2,3-Dehydroacyl-[acyl-carrier protein] + H2O (R10208, EC 4.2.1.59). Catalysed by 3-hydroxyacyl-[acyl-carrier-protein] dehydratase: fabZ; UDP-3-O-[3-hydroxymyristoyl] N-acetylglucosamine deacetylase / 3-hydroxyacyl-[acyl-carrier-protein] dehydratase: lpxC_fabZ.
- trans-2,3-Dehydroacyl-[acyl-carrier protein] <=> Acyl-[acyl-carrier protein]. Acyl-[acyl-carrier protein] + NAD+ <=> trans-2,3-Dehydroacyl-[acyl-carrier protein] + NADH + H+ (R01403, EC 1.3.1.9). Catalysed by enoyl-[acyl-carrier protein] reductase / trans-2-enoyl-CoA reductase (NAD+): fabV.
- Hexadecanoyl-[acp] + Malonyl-[acyl-carrier protein] => 3-Oxostearoyl-[acp]. Hexadecanoyl-[acp] + Malonyl-[acyl-carrier protein] <=> 3-Oxostearoyl-[acp] + Acyl-carrier protein + CO2 (R07762, EC 2.3.1.179). Catalysed by 3-oxoacyl-[acyl-carrier-protein] synthase II: fabF.
- 3-Oxostearoyl-[acp] <=> (3R)-3-Hydroxyoctadecanoyl-[acyl-carrier protein]. 3-Oxostearoyl-[acp] + NADPH + H+ <=> (3R)-3-Hydroxyoctadecanoyl-[acyl-carrier protein] + NADP+ (R07763, EC 1.1.1.100). Catalysed by 3-oxoacyl-[acyl-carrier protein] reductase: fabG.
- (3R)-3-Hydroxyoctadecanoyl-[acyl-carrier protein] <=> (2E)-Octadecenoyl-[acp]. (3R)-3-Hydroxyoctadecanoyl-[acyl-carrier protein] <=> (2E)-Octadecenoyl-[acp] + H2O (R07764, EC 2.3.1.-, 4.2.1.-). Catalysed by 3-hydroxyacyl-[acyl-carrier-protein] dehydratase: fabZ.
- Long-chain fatty acid => Long-chain acyl-CoA. ATP + Long-chain fatty acid + CoA <=> AMP + Diphosphate + Long-chain acyl-CoA (R00390, EC 6.2.1.3). Catalysed by long-chain-fatty-acid---CoA ligase: fadD.

Modules complete in this genome
- beta-Oxidation, acyl-CoA synthesis (M00086)
- Fatty acid biosynthesis, initiation (M00082)
- Fatty acid biosynthesis, elongation (M00083)
